Metabolic pathways - Pseudoalteromonas agarivorans (part 8 of 8)
KEGG pathway paga01100
Organism: Pseudoalteromonas agarivorans (Prokaryotes > Bacteria > other Gammaproteobacteria > Pseudoalteromonas)
Derived from the reference map by orthology, which does not show that the pathway is active here.

Further reactions:
* Cys-Gly <=> Glycine + L-Cysteine. Cys-Gly + H2O <=> L-Cysteine + Glycine (R00899, EC 3.4.11.1, 3.4.11.2, 3.4.11.23). Catalysed by leucyl aminopeptidase: pepA (PAGA_a3020), pepA (PAGA_a3106), pepA (PAGA_b0620); aminopeptidase N: pepN (PAGA_a1819); PepB aminopeptidase: pepB (PAGA_a0775).
* Glutathione <=> (5-L-Glutamyl)-L-amino acid. Glutathione + L-Amino acid <=> Cys-Gly + (5-L-Glutamyl)-L-amino acid (R01262, EC 2.3.2.2). Catalysed by gamma-glutamyltranspeptidase / glutathione hydrolase: ggt.
* Glutathione <=> R-S-Glutathione. RX + Glutathione <=> Halide + R-S-Glutathione (R03522, EC 2.5.1.18). Catalysed by glutathione S-transferase: gst (PAGA_a2640), gst (PAGA_a3273), PAGA_b0200, gst (PAGA_b0284).
* R-S-Glutathione <=> R-S-Cysteinylglycine. R-S-Glutathione + H2O <=> R-S-Cysteinylglycine + L-Glutamate (R03916, EC 2.3.2.2). Catalysed by gamma-glutamyltranspeptidase / glutathione hydrolase: ggt.
* R-S-Cysteinylglycine <=> S-Substituted L-cysteine. R-S-Cysteinylglycine + H2O <=> S-Substituted L-cysteine + Glycine (R04951, EC 3.4.11.1, 3.4.11.2, 3.4.11.23). Catalysed by leucyl aminopeptidase: pepA; aminopeptidase N: pepN; PepB aminopeptidase: pepB.
* Glutathione disulfide <=> Glutathione. 2 Glutathione + NADP+ <=> Glutathione disulfide + NADPH + H+ (R00115, EC 1.8.1.7). Catalysed by glutathione reductase (NADPH): gor (PAGA_a0439).
* Glutathione disulfide <=> Glutathione. Hydrogen peroxide + 2 Glutathione <=> Glutathione disulfide + 2 H2O (R00274, EC 1.11.1.9). Catalysed by glutathione peroxidase: PAGA_a0074, PAGA_a1596, PAGA_a3271.
* Glutathione disulfide <=> Glutathione. 2 Glutathione + ROOH <=> Glutathione disulfide + H2O + ROH (R12578, EC 1.11.1.27). Catalysed by glutathione-dependent peroxiredoxin: PAGA_a1038; glutaredoxin/glutathione-dependent peroxiredoxin: PAGA_a3392.
* (R)-2,3-Dihydroxypropane-1-sulfonate <=> (2R)-3-Sulfolactate. (R)-2,3-Dihydroxypropane-1-sulfonate + 2 NAD+ + H2O <=> (2R)-3-Sulfolactate + 2 NADH + 2 H+ (R09545, EC 1.1.1.308). Catalysed by sulfopropanediol 3-dehydrogenase: hpsN (PAGA_a2523).
* 4-Hydroxy-2-oxoglutarate <=> Glyoxylate. 4-Hydroxy-2-oxoglutarate <=> Pyruvate + Glyoxylate (R00470, EC 4.1.3.42). Catalysed by 2-dehydro-3-deoxyphosphogluconate aldolase / (4S)-4-hydroxy-2-oxoglutarate aldolase: eda.
* L-Asparagine <=> L-Aspartate. ATP + L-Aspartate + Ammonia <=> AMP + Diphosphate + L-Asparagine (R00483, EC 6.3.1.1). Catalysed by aspartate--ammonia ligase: asnA (PAGA_a3592).
* L-Asparagine <=> L-Aspartate. L-Asparagine + H2O <=> L-Aspartate + Ammonia (R00485, EC 3.5.1.1). Catalysed by L-asparaginase: ansA (PAGA_a2132); L-asparaginase / beta-aspartyl-peptidase: iaaA (PAGA_a1462).
* L-Asparagine <=> L-Aspartate. ATP + L-Aspartate + L-Glutamine + H2O <=> AMP + Diphosphate + L-Asparagine + L-Glutamate (R00578, EC 6.3.5.4). Catalysed by asparagine synthase (glutamine-hydrolysing): asnB (PAGA_a2082).
* ITP <=> IDP. ITP + H2O <=> IDP + Orthophosphate (R00719, EC 3.6.1.73). Catalysed by inosine/xanthosine triphosphatase: PAGA_a3282.
* ITP <=> IMP. ITP + H2O <=> IMP + Diphosphate (R00720, EC 3.6.1.66). Catalysed by XTP/dITP diphosphohydrolase: rdgB; nucleoside triphosphate diphosphatase: mazG.
* ITP <=> IDP. ATP + IDP <=> ADP + ITP (R00722, EC 2.7.4.6). Catalysed by nucleoside-diphosphate kinase: ndk.
* Ethanol <=> Acetaldehyde. Ethanol + NADP+ <=> Acetaldehyde + NADPH + H+ (R00746, EC 1.1.1.2). Catalysed by alcohol dehydrogenase (NADP+): yahK (PAGA_a2810).
* Ethanol <=> Acetaldehyde. Ethanol + NAD+ <=> Acetaldehyde + NADH + H+ (R00754, EC 1.1.1.1). Catalysed by S-(hydroxymethyl)glutathione dehydrogenase / alcohol dehydrogenase: frmA.
* Mannitol <=> D-Fructose. Mannitol + NAD+ <=> D-Fructose + NADH + H+ (R00868, EC 1.1.1.67). Catalysed by mannitol 2-dehydrogenase: mtlK (PAGA_b0416).
* D-Sorbitol <=> D-Fructose. D-Sorbitol + NAD+ <=> D-Fructose + NADH + H+ (R00875, EC 1.1.1.14). Catalysed by L-iditol 2-dehydrogenase: PAGA_a1703.
* ADP-ribose <=> D-Ribose 5-phosphate. ADP-ribose + H2O <=> AMP + D-Ribose 5-phosphate (R01054, EC 3.6.1.13, 3.6.1.53, 3.6.1.-). Catalysed by ADP-ribose diphosphatase: nudF (PAGA_a0654); manganese-dependent ADP-ribose/CDP-alcohol diphosphatase: PAGA_a0239; ADP compounds hydrolase: nudE (PAGA_a0159).
* O-Acetyl-L-homoserine <=> L-Homocysteine. O-Acetyl-L-homoserine + Hydrogen sulfide <=> L-Homocysteine + Acetate (R01287, EC 2.5.1.49). Catalysed by O-acetylhomoserine (thiol)-lyase: metY.
* 2-Oxosuccinamate <=> Oxaloacetate. 2-Oxosuccinamate + H2O <=> Oxaloacetate + Ammonia (R00348, EC 3.5.1.3). Catalysed by omega-amidase: mtnU.
* D-Xylose <=> D-Xylonolactone. D-Xylose + NAD+ <=> D-Xylonolactone + NADH + H+ (R01429, EC 1.1.1.175). Catalysed by D-xylose 1-dehydrogenase: PAGA_a0253.
* Cob(I)alamin <=> Cobamide coenzyme. ATP + Cob(I)alamin <=> Triphosphate + Cobamide coenzyme (R01492, EC 2.5.1.17). Catalysed by cob(I)alamin adenosyltransferase: cobO.
* Deoxycytidine <=> dCMP. dCMP + H2O <=> Deoxycytidine + Orthophosphate (R01664, EC 3.1.3.5, 3.1.3.-). Catalysed by 5'-nucleotidase: PAGA_a1949; 5'/3'-nucleotidase: surE; pyrimidine 5'-nucleotidase: PAGA_a3283; 5'-nucleotidase / UDP-sugar diphosphatase: PAGA_a1156, ushA.
* Pyridoxal <=> Pyridoxamine. Pyridoxamine + H2O + Oxygen <=> Pyridoxal + Ammonia + Hydrogen peroxide (R01710, EC 1.4.3.5). Catalysed by pyridoxamine 5'-phosphate oxidase: pdxH.
* Pyridoxal <=> Pyridoxine. Pyridoxine + Oxygen <=> Pyridoxal + Hydrogen peroxide (R01711, EC 1.4.3.5). Catalysed by pyridoxamine 5'-phosphate oxidase: pdxH.
* (R)-S-Lactoylglutathione <=> (R)-Lactate. (R)-S-Lactoylglutathione + H2O <=> Glutathione + (R)-Lactate (R01736, EC 3.1.2.6). Catalysed by hydroxyacylglutathione hydrolase: gloB (PAGA_a2140), gloB (PAGA_a2482).
* O-Acetyl-L-homoserine <=> L-Homoserine. Acetyl-CoA + L-Homoserine <=> CoA + O-Acetyl-L-homoserine (R01776, EC 2.3.1.31). Catalysed by homoserine O-succinyltransferase/O-acetyltransferase: metA.
* O-Acetyl-L-homoserine <=> L-Homocysteine. O-Acetyl-L-homoserine + Thiosulfate + Thioredoxin + H+ <=> L-Homocysteine + Sulfite + Thioredoxin disulfide + Acetate (R02026). Catalysed by cystathionine gamma-synthase: metB; O-acetylhomoserine (thiol)-lyase: metY.
* (S)-Lactaldehyde <=> (S)-Lactate. (S)-Lactaldehyde + NAD+ + H2O <=> (S)-Lactate + NADH + H+ (R01446, EC 1.2.1.22). Catalysed by lactaldehyde dehydrogenase / glycolaldehyde dehydrogenase: aldA.
* Arachidonate <=> Phosphatidylcholine. Phosphatidylcholine + H2O <=> 1-Acyl-sn-glycero-3-phosphocholine + Arachidonate (R01317, EC 3.1.1.4). Catalysed by phospholipase A1/A2: pldA.
* Nicotinamide-beta-riboside <=> Nicotinamide. Nicotinamide-beta-riboside + Orthophosphate <=> Nicotinamide + alpha-D-Ribose 1-phosphate (R02294, EC 2.4.2.1). Catalysed by purine-nucleoside phosphorylase: deoD.
* Nicotinamide-beta-riboside <=> Nicotinamide D-ribonucleotide. Nicotinamide D-ribonucleotide + H2O <=> Nicotinamide-beta-riboside + Orthophosphate (R02323, EC 3.1.3.5). Catalysed by 5'-nucleotidase: PAGA_a1949; 5'/3'-nucleotidase: surE; 5'-nucleotidase / UDP-sugar diphosphatase: PAGA_a1156, ushA.
* Nicotinamide D-ribonucleotide <=> NAD+. NAD+ + H2O <=> AMP + Nicotinamide D-ribonucleotide (R00103, EC 3.6.1.22, 3.6.1.9). Catalysed by NAD+ diphosphatase: nudC; nucleoside triphosphate diphosphatase: mazG.
* Nicotinamide D-ribonucleotide <=> NAD+. ATP + Nicotinamide D-ribonucleotide <=> Diphosphate + NAD+ (R00137, EC 2.7.7.18). Catalysed by nicotinate-nucleotide adenylyltransferase: nadD.
* Nicotinamide D-ribonucleotide <=> Nicotinate D-ribonucleotide. Nicotinamide D-ribonucleotide + H2O <=> Nicotinate D-ribonucleotide + Ammonia (R02322, EC 3.5.1.42). Catalysed by nicotinamide-nucleotide amidase: pncC (PAGA_a0884).
* Deoxycytidine <=> Deoxyuridine. Deoxycytidine + H2O <=> Deoxyuridine + Ammonia (R02485, EC 3.5.4.5). Catalysed by cytidine deaminase: cdd.
* Deoxyuridine <=> dUMP. ATP + Deoxyuridine <=> ADP + dUMP (R02099, EC 2.7.1.21). Catalysed by thymidine kinase: tdk.
* Deoxyuridine <=> dUMP. dUMP + H2O <=> Deoxyuridine + Orthophosphate (R02102, EC 3.1.3.5, 3.1.3.-). Catalysed by 5'-nucleotidase: PAGA_a1949; 5'/3'-nucleotidase: surE; pyrimidine 5'-nucleotidase: PAGA_a3283; 5'-nucleotidase / UDP-sugar diphosphatase: PAGA_a1156, ushA.
* Deoxyuridine <=> Uracil. Deoxyuridine + Orthophosphate <=> Uracil + 2-Deoxy-D-ribose 1-phosphate (R02484, EC 2.4.2.3, 2.4.2.1). Catalysed by uridine phosphorylase: udp; purine-nucleoside phosphorylase: deoD.
* (R)-Lactaldehyde <=> Methylglyoxal. (R)-Lactaldehyde + NAD+ <=> Methylglyoxal + NADH + H+ (R02527, EC 1.1.1.79). Catalysed by glyoxylate/hydroxypyruvate reductase: ghrA.
* (R)-S-Lactoylglutathione <=> Methylglyoxal. (R)-S-Lactoylglutathione <=> Glutathione + Methylglyoxal (R02530, EC 4.4.1.5). Catalysed by lactoylglutathione lyase: gloA (PAGA_a1380), gloA (PAGA_a1943).
* beta-D-Fructose 6-phosphate <=> alpha-D-Glucose 6-phosphate. alpha-D-Glucose 6-phosphate <=> beta-D-Fructose 6-phosphate (R02740, EC 5.3.1.9). Catalysed by glucose-6-phosphate isomerase: pgi.
* 2-Deoxy-D-ribose 1-phosphate <=> 2-Deoxy-D-ribose 5-phosphate (R02749, EC 5.4.2.7). Catalysed by phosphopentomutase: deoB.
* 2-Deoxy-D-ribose 5-phosphate <=> D-Glyceraldehyde 3-phosphate. 2-Deoxy-D-ribose 5-phosphate <=> D-Glyceraldehyde 3-phosphate + Acetaldehyde (R01066, EC 4.1.2.4). Catalysed by deoxyribose-phosphate aldolase: deoC (PAGA_a0290).
* 3-Oxoacyl-[acyl-carrier protein] <=> (3R)-3-Hydroxyacyl-[acyl-carrier protein]. (3R)-3-Hydroxyacyl-[acyl-carrier protein] + NADP+ <=> 3-Oxoacyl-[acyl-carrier protein] + NADPH + H+ (R02767, EC 1.1.1.100). Catalysed by 3-oxoacyl-[acyl-carrier protein] reductase: fabG.
* (3R)-3-Hydroxyacyl-[acyl-carrier protein] <=> trans-2,3-Dehydroacyl-[acyl-carrier protein]. (3R)-3-Hydroxyacyl-[acyl-carrier protein] <=> trans-2,3-Dehydroacyl-[acyl-carrier protein] + H2O (R10208, EC 4.2.1.59). Catalysed by 3-hydroxyacyl-[acyl-carrier protein] dehydratase / trans-2-decenoyl-[acyl-carrier protein] isomerase: fabA; 3-hydroxyacyl-[acyl-carrier-protein] dehydratase: fabZ.
* UDP-N-acetylmuramoyl-L-alanine <=> UDP-N-acetylmuramoyl-L-alanyl-D-glutamate. ATP + UDP-N-acetylmuramoyl-L-alanine + D-Glutamate <=> ADP + Orthophosphate + UDP-N-acetylmuramoyl-L-alanyl-D-glutamate (R02783, EC 6.3.2.9). Catalysed by UDP-N-acetylmuramoylalanine--D-glutamate ligase: murD (PAGA_a3294).
* UDP-N-acetylmuramoyl-L-alanyl-gamma-D-glutamyl-L-lysine <=> UDPMurNAc(oyl-L-Ala-D-gamma-Glu-L-Lys-D-Ala-D-Ala). ATP + UDP-N-acetylmuramoyl-L-alanyl-gamma-D-glutamyl-L-lysine + D-Alanyl-D-alanine <=> ADP + Orthophosphate + UDPMurNAc(oyl-L-Ala-D-gamma-Glu-L-Lys-D-Ala-D-Ala) (R04573, EC 6.3.2.10). Catalysed by UDP-N-acetylmuramoyl-tripeptide--D-alanyl-D-alanine ligase: murF.
* UDPMurNAc(oyl-L-Ala-D-gamma-Glu-L-Lys-D-Ala-D-Ala) <=> MurAc(oyl-L-Ala-D-gamma-Glu-L-Lys-D-Ala-D-Ala)-diphospho-undecaprenol. UDPMurNAc(oyl-L-Ala-D-gamma-Glu-L-Lys-D-Ala-D-Ala) + di-trans,poly-cis-Undecaprenyl phosphate <=> UMP + MurAc(oyl-L-Ala-D-gamma-Glu-L-Lys-D-Ala-D-Ala)-diphospho-undecaprenol (R05629, EC 2.7.8.13). Catalysed by phospho-N-acetylmuramoyl-pentapeptide-transferase: mraY.
* MurAc(oyl-L-Ala-D-gamma-Glu-L-Lys-D-Ala-D-Ala)-diphospho-undecaprenol <=> Undecaprenyl-diphospho-N-acetylmuramoyl-(N-acetylglucosamine)-L-alanyl-gamma-D-glutamyl-L-lysyl-D-alanyl-D-alanine. MurAc(oyl-L-Ala-D-gamma-Glu-L-Lys-D-Ala-D-Ala)-diphospho-undecaprenol + UDP-N-acetyl-alpha-D-glucosamine <=> Undecaprenyl-diphospho-N-acetylmuramoyl-(N-acetylglucosamine)-L-alanyl-gamma-D-glutamyl-L-lysyl-D-alanyl-D-alanine + UDP (R05662, EC 2.4.1.227). Catalysed by UDP-N-acetylglucosamine--N-acetylmuramyl-(pentapeptide) pyrophosphoryl-undecaprenol N-acetylglucosamine transferase: murG.
* XTP <=> Xanthosine 5'-phosphate. XTP + H2O <=> Xanthosine 5'-phosphate + Diphosphate (R02720, EC 3.6.1.66). Catalysed by XTP/dITP diphosphohydrolase: rdgB.
* Pantetheine <=> Pantetheine 4'-phosphate. ATP + Pantetheine <=> ADP + Pantetheine 4'-phosphate (R02971, EC 2.7.1.33). Catalysed by type III pantothenate kinase: coaX.
* Leukotriene B4 <=> Leukotriene A4. Leukotriene A4 + H2O <=> Leukotriene B4 (R03057, EC 3.3.2.6). Catalysed by leukotriene-A4 hydrolase: PAGA_a3791.
* UDP-N-acetylmuramoyl-L-alanine <=> UDP-N-acetylmuramate. ATP + UDP-N-acetylmuramate + L-Alanine <=> ADP + Orthophosphate + UDP-N-acetylmuramoyl-L-alanine (R03193, EC 6.3.2.8). Catalysed by UDP-N-acetylmuramate--alanine ligase: murC (PAGA_a3291).
* O-Acetyl-L-homoserine <=> L-Cystathionine. O-Acetyl-L-homoserine + L-Cysteine <=> L-Cystathionine + Acetate (R03217, EC 2.5.1.48). Catalysed by cystathionine gamma-synthase: metB.
* 2',3'-Cyclic AMP <=> 3'-AMP. 2',3'-Cyclic AMP + H2O <=> 3'-AMP (R03537, EC 3.1.4.16). Catalysed by 2',3'-cyclic-nucleotide 2'-phosphodiesterase / 3'-nucleotidase: cpdB (PAGA_a3095).
* 3'-AMP <=> Adenosine. 3'-AMP + H2O <=> Adenosine + Orthophosphate (R01562, EC 3.1.3.6). Catalysed by 2',3'-cyclic-nucleotide 2'-phosphodiesterase / 3'-nucleotidase: cpdB; 5'/3'-nucleotidase: surE.
* 2',3'-Cyclic UMP <=> 3'-UMP. 2',3'-Cyclic UMP + H2O <=> 3'-UMP (R03538, EC 3.1.4.16). Catalysed by 2',3'-cyclic-nucleotide 2'-phosphodiesterase / 3'-nucleotidase: cpdB.
* 3'-UMP <=> Uridine. 3'-UMP + H2O <=> Uridine + Orthophosphate (R01877, EC 3.1.3.6). Catalysed by 2',3'-cyclic-nucleotide 2'-phosphodiesterase / 3'-nucleotidase: cpdB; 5'/3'-nucleotidase: surE.
* Carbamate <=> Carbamoyl phosphate. ATP + Carbamate <=> ADP + Carbamoyl phosphate (R01395, EC 6.3.5.5). Catalysed by carbamoyl-phosphate synthase large subunit: carB; carbamoyl-phosphate synthase small subunit: carA.
* L-Selenocysteine <=> L-Alanine + Hydrogen selenide. L-Selenocysteine + Reduced acceptor <=> Hydrogen selenide + L-Alanine + Acceptor (R03599, EC 4.4.1.16). Catalysed by cysteine desulfurase / selenocysteine lyase: sufS (PAGA_a1845).
* Linoleate <=> Phosphatidylcholine. Phosphatidylcholine + H2O <=> 1-Acyl-sn-glycero-3-phosphocholine + Linoleate (R07064, EC 3.1.1.4). Catalysed by phospholipase A1/A2: pldA.
* Glutaminyl-tRNA <=> L-Glutamine. ATP + L-Glutamine + tRNA(Gln) <=> AMP + Diphosphate + Glutaminyl-tRNA (R03652, EC 6.1.1.18). Catalysed by glutaminyl-tRNA synthetase: glnS (PAGA_a1857).
* Phylloquinone <=> Phylloquinol. Phylloquinone + NADH + H+ <=> Phylloquinol + NAD+ (R03816, EC 1.6.5.2). Catalysed by NAD(P)H dehydrogenase (quinone): wrbA.
* 2',3'-Cyclic CMP <=> 3'-CMP. 2',3'-Cyclic CMP + H2O <=> 3'-CMP (R03929, EC 3.1.4.16). Catalysed by 2',3'-cyclic-nucleotide 2'-phosphodiesterase / 3'-nucleotidase: cpdB.
* 3'-CMP <=> Cytidine. 3'-CMP + H2O <=> Cytidine + Orthophosphate (R02370, EC 3.1.3.6). Catalysed by 2',3'-cyclic-nucleotide 2'-phosphodiesterase / 3'-nucleotidase: cpdB; 5'/3'-nucleotidase: surE.
* 3-Hydroxyisovaleryl-CoA <=> 3-Methylcrotonyl-CoA. 3-Hydroxyisovaleryl-CoA <=> 3-Methylcrotonyl-CoA + H2O (R04137, EC 4.2.1.17). Catalysed by 3-hydroxyacyl-CoA dehydrogenase / enoyl-CoA hydratase / 3-hydroxybutyryl-CoA epimerase: fadJ; 3-hydroxyacyl-CoA dehydrogenase / enoyl-CoA hydratase / 3-hydroxybutyryl-CoA epimerase / enoyl-CoA isomerase: fadB.
* alpha-D-Galactosyl-(1->4)-beta-D-galactosyl-(1->4)-beta-D-glucosyl-(1<->1)-ceramide <=> Lactosylceramide. alpha-D-Galactosyl-(1->4)-beta-D-galactosyl-(1->4)-beta-D-glucosyl-(1<->1)-ceramide + H2O <=> D-Galactose + Lactosylceramide (R03618, EC 3.2.1.22). Catalysed by alpha-galactosidase: rafA.
* (2S,3S)-3-Hydroxy-2-methylbutanoyl-CoA <=> 2-Methylacetoacetyl-CoA. (2S,3S)-3-Hydroxy-2-methylbutanoyl-CoA + NAD+ <=> 2-Methylacetoacetyl-CoA + NADH + H+ (R04203, EC 1.1.1.35). Catalysed by 3-hydroxyacyl-CoA dehydrogenase / enoyl-CoA hydratase / 3-hydroxybutyryl-CoA epimerase: fadJ; 3-hydroxyacyl-CoA dehydrogenase / enoyl-CoA hydratase / 3-hydroxybutyryl-CoA epimerase / enoyl-CoA isomerase: fadB.
* (2S,3S)-3-Hydroxy-2-methylbutanoyl-CoA <=> 2-Methylbut-2-enoyl-CoA. (2S,3S)-3-Hydroxy-2-methylbutanoyl-CoA <=> 2-Methylbut-2-enoyl-CoA + H2O (R04204, EC 4.2.1.17). Catalysed by 3-hydroxyacyl-CoA dehydrogenase / enoyl-CoA hydratase / 3-hydroxybutyryl-CoA epimerase: fadJ; 3-hydroxyacyl-CoA dehydrogenase / enoyl-CoA hydratase / 3-hydroxybutyryl-CoA epimerase / enoyl-CoA isomerase: fadB.
* 2-Methylbut-2-enoyl-CoA <=> (S)-2-Methylbutanoyl-CoA. (S)-2-Methylbutanoyl-CoA + Acceptor <=> 2-Methylbut-2-enoyl-CoA + Reduced acceptor (R03172, EC 1.3.8.7). Catalysed by acyl-CoA dehydrogenase: PAGA_b0086.
* Phenylpropanoate <=> cis-3-(Carboxy-ethyl)-3,5-cyclo-hexadiene-1,2-diol. Phenylpropanoate + Oxygen + NADH + H+ <=> cis-3-(Carboxy-ethyl)-3,5-cyclo-hexadiene-1,2-diol + NAD+ (R06782, EC 1.14.12.19). Catalysed by 3-phenylpropionate/trans-cinnamate dioxygenase ferredoxin reductase component: hcaD.
* L-Selenocysteine <=> L-Selenocystathionine. O-Phosphorylhomoserine + L-Selenocysteine <=> L-Selenocystathionine + Orthophosphate (R04944, EC 2.5.1.48). Catalysed by cystathionine gamma-synthase: metB.
* L-Selenocystathionine <=> Selenohomocysteine. L-Selenocystathionine + H2O <=> Selenohomocysteine + Ammonia + Pyruvate (R04941, EC 4.4.1.13). Catalysed by cysteine-S-conjugate beta-lyase: metC.
* Selenohomocysteine <=> L-Selenomethionine. Selenohomocysteine + 5-Methyltetrahydropteroyltri-L-glutamate <=> L-Selenomethionine + Tetrahydropteroyltri-L-glutamate (R09365, EC 2.1.1.13, 2.1.1.14). Catalysed by 5-methyltetrahydrofolate--homocysteine methyltransferase: metH, PAGA_a2833; 5-methyltetrahydropteroyltriglutamate--homocysteine methyltransferase: metE.
* L-Selenomethionine <=> Methaneselenol. L-Selenomethionine + H2O <=> Methaneselenol + Ammonia + 2-Oxobutanoate (R04770, EC 4.4.1.11). Catalysed by methionine-gamma-lyase: PAGA_a1265.
* L-Selenomethionine <=> Selenomethionyl-tRNA(Met). ATP + L-Selenomethionine + tRNA(Met) <=> AMP + Diphosphate + Selenomethionyl-tRNA(Met) (R04773, EC 6.1.1.10). Catalysed by methionyl-tRNA synthetase: metG (PAGA_a2247).
* L-Selenocysteine <=> L-Selenocystathionine. O-Succinyl-L-homoserine + L-Selenocysteine <=> L-Selenocystathionine + Succinate (R04946, EC 2.5.1.48). Catalysed by cystathionine gamma-synthase: metB.
* 2',3'-Cyclic GMP <=> Guanosine 3'-phosphate. 2',3'-Cyclic GMP + H2O <=> Guanosine 3'-phosphate (R05135, EC 3.1.4.16). Catalysed by 2',3'-cyclic-nucleotide 2'-phosphodiesterase / 3'-nucleotidase: cpdB.
* Guanosine 3'-phosphate <=> Guanosine. Guanosine 3'-phosphate + H2O <=> Guanosine + Orthophosphate (R02148, EC 3.1.3.6). Catalysed by 2',3'-cyclic-nucleotide 2'-phosphodiesterase / 3'-nucleotidase: cpdB; 5'/3'-nucleotidase: surE.
* trans-3-Chloroallyl aldehyde <=> trans-3-Chloro-2-propene-1-ol. trans-3-Chloro-2-propene-1-ol + NAD+ <=> trans-3-Chloroallyl aldehyde + NADH + H+ (R05233, EC 1.1.1.1). Catalysed by S-(hydroxymethyl)glutathione dehydrogenase / alcohol dehydrogenase: frmA.
* cis-3-Chloroallyl aldehyde <=> cis-3-Chloro-2-propene-1-ol. cis-3-Chloro-2-propene-1-ol + NAD+ <=> cis-3-Chloroallyl aldehyde + NADH + H+ (R05234, EC 1.1.1.1). Catalysed by S-(hydroxymethyl)glutathione dehydrogenase / alcohol dehydrogenase: frmA.
* Chloroacetic acid <=> Glycolate. Chloroacetic acid + H2O <=> Glycolate + Hydrochloric acid (R05287, EC 3.8.1.2). Catalysed by 2-haloacid dehalogenase: PAGA_a2318, PAGA_b0029.
* cis-2-Chloro-4-carboxymethylenebut-2-en-1,4-olide <=> 2-Chloromaleylacetate. cis-2-Chloro-4-carboxymethylenebut-2-en-1,4-olide + H2O <=> 2-Chloromaleylacetate (R05511, EC 3.1.1.45). Catalysed by carboxymethylenebutenolidase: PAGA_a1571, PAGA_a2782.
* Reduced riboflavin <=> Riboflavin. Reduced riboflavin + NADP+ <=> Riboflavin + NADPH + H+ (R05707, EC 1.5.1.41). Catalysed by NAD(P)H-flavin reductase: fre.
* L-Allothreonine <=> Glycine. L-Allothreonine <=> Glycine + Acetaldehyde (R06171, EC 4.1.2.48). Catalysed by threonine aldolase: ltaE.
* 1-(1-Alkenyl)-sn-glycero-3-phosphoethanolamine <=> O-1-Alk-1-enyl-2-acyl-sn-glycero-3-phosphoethanolamine. O-1-Alk-1-enyl-2-acyl-sn-glycero-3-phosphoethanolamine + H2O <=> 1-(1-Alkenyl)-sn-glycero-3-phosphoethanolamine + Carboxylate (R07379, EC 3.1.1.4). Catalysed by phospholipase A1/A2: pldA.
* 4-Fluoromuconolactone <=> 2-Maleylacetate. 4-Fluoromuconolactone + H2O <=> 2-Maleylacetate + Hydrofluoric acid (R08121, EC 3.1.1.45). Catalysed by carboxymethylenebutenolidase: PAGA_a1571, PAGA_a2782.
* Reduced riboflavin <=> Riboflavin. Reduced riboflavin + NAD+ <=> Riboflavin + NADH + H+ (R09750, EC 1.5.1.41). Catalysed by NAD(P)H-flavin reductase: fre.
* scyllo-Inositol <=> 2,4,6/3,5-Pentahydroxycyclohexanone. scyllo-Inositol + NADP+ <=> 2,4,6/3,5-Pentahydroxycyclohexanone + NADPH + H+ (R09954, EC 1.1.1.-). Catalysed by scyllo-inositol 2-dehydrogenase (NADP+): PAGA_b0504.
* Linamarin <=> Acetone cyanohydrin. Linamarin + H2O <=> Acetone cyanohydrin + beta-D-Glucose (R10040, EC 3.2.1.21). Catalysed by beta-glucosidase: bglX; beta-glucosidase: bglB.
* (S)-2-Aminobutanoate <=> 2-Oxobutanoate. (S)-2-Aminobutanoate + 2-Oxoglutarate <=> 2-Oxobutanoate + L-Glutamate (R10991, EC 2.6.1.42). Catalysed by branched-chain amino acid aminotransferase: ilvE.
* (S)-2-Aminobutanoate <=> gamma-L-Glutamyl-L-2-aminobutyrate. ATP + L-Glutamate + (S)-2-Aminobutanoate <=> ADP + Orthophosphate + gamma-L-Glutamyl-L-2-aminobutyrate (R10993, EC 6.3.2.2). Catalysed by glutamate---cysteine ligase: gshA.
* gamma-L-Glutamyl-L-2-aminobutyrate <=> Ophthalmate. ATP + gamma-L-Glutamyl-L-2-aminobutyrate + Glycine <=> ADP + Orthophosphate + Ophthalmate (R10994, EC 6.3.2.3). Catalysed by glutathione synthase: gshB.
* Oxamate <=> Oxalate. Oxamate + H2O <=> Oxalate + Ammonia (R11617, EC 3.5.1.126). Catalysed by oxamate amidohydrolase: ggt (PAGA_b0401).
* H. pylori KDO2-lipid IVA <=> Stearoyl-KDO2-lipid IVA. Octadecanoyl-[acyl-carrier protein] + H. pylori KDO2-lipid IVA <=> Stearoyl-KDO2-lipid IVA + Acyl-carrier protein (R12193, EC 2.3.1.-). Catalysed by Kdo2-lipid IVA lauroyltransferase/acyltransferase: htrB.
* Acyl-[acyl-carrier protein] <=> Acyl phosphate. Acyl-[acyl-carrier protein] + Orthophosphate <=> Acyl phosphate + Acyl-carrier protein (R12240, EC 2.3.1.274). Catalysed by phosphate acyltransferase: plsX (PAGA_a2292).
* Daidzin <=> Daidzein. Daidzin + H2O <=> Daidzein + beta-D-Glucose (R13051, EC 3.2.1.21). Catalysed by beta-glucosidase: bglX; beta-glucosidase: bglB.
* Acyl-[acyl-carrier protein] + Malonyl-[acyl-carrier protein] <=> 3-Oxoacyl-[acyl-carrier protein] + CO2 + Acyl-carrier protein (R02768, EC 2.3.1.179, 2.3.1.41). Catalysed by 3-oxoacyl-[acyl-carrier-protein] synthase I: fabB; 3-oxoacyl-[acyl-carrier-protein] synthase II: fabF.

Other genes on the map:
* ccoN (PAGA_a2332): cytochrome c oxidase cbb3-type subunit I [K00404; EC 7.1.1.9]
* ccoO (PAGA_a2333): cytochrome c oxidase cbb3-type subunit II [K00405]
* ccoP (PAGA_a2335): cytochrome c oxidase cbb3-type subunit III [K00406]
* ccoQ (PAGA_a2334): cytochrome c oxidase cbb3-type subunit IV [K00407]
* petA (PAGA_a3335): ubiquinol-cytochrome c reductase iron-sulfur subunit [K00411; EC 7.1.1.8]
* petB (PAGA_a3334): ubiquinol-cytochrome c reductase cytochrome b subunit [K00412]
* petC (PAGA_a3333): ubiquinol-cytochrome c reductase cytochrome c1 subunit [K00413]
* PAGA_a1291: hypothetical protein [K00424; EC 7.1.1.7]
* desC (PAGA_a3769): stearoyl-CoA desaturase (delta-9 desaturase) [K00507; EC 1.14.19.1]
* atpB (PAGA_a3909): F-type H+-transporting ATPase subunit a [K02108]
* atpF (PAGA_a3908): F-type H+-transporting ATPase subunit b [K02109]
* atpA (PAGA_a3906): F-type H+-transporting ATPase subunit alpha [K02111; EC 7.1.2.2, 7.2.2.1]
* atpD (PAGA_a3904): F-type H+-transporting ATPase subunit beta [K02112; EC 7.1.2.2, 7.2.2.1]
* atpH (PAGA_a3907): F-type H+-transporting ATPase subunit delta [K02113]
* atpC (PAGA_a3903): F-type H+-transporting ATPase subunit epsilon [K02114]
* atpG (PAGA_a3905): F-type H+-transporting ATPase subunit gamma [K02115]
* PAGA_a3735: cytochrome c oxidase assembly protein subunit 11 [K02258]
* coxA (PAGA_a3736): cytochrome c oxidase subunit I [K02274; EC 7.1.1.9]
* coxB (PAGA_a3737): cytochrome c oxidase subunit II [K02275; EC 7.1.1.9]
* coxC (PAGA_a3734): cytochrome c oxidase subunit III [K02276; EC 7.1.1.9]
* cyoC (PAGA_a2851): cytochrome o ubiquinol oxidase subunit III [K02299]
* cyoD (PAGA_a2850): cytochrome o ubiquinol oxidase subunit IV [K02300]
* ftsI (PAGA_a3299): cell division protein FtsI (penicillin-binding protein 3) [K03587; EC 3.4.16.4]
* ndh (PAGA_b0195): NADH dehydrogenase [K03885; EC 1.6.5.9]
* mrcB (PAGA_a2879): penicillin-binding protein 1B [K05365; EC 2.4.99.28, 3.4.16.4]
* mrcA (PAGA_a0372): penicillin-binding protein 1A [K05366; EC 2.4.99.28, 3.4.16.4]
* mrdA (PAGA_a2568): penicillin-binding protein 2 [K05515; EC 3.4.16.4]
* dacC (PAGA_a2573): D-alanyl-D-alanine carboxypeptidase (penicillin-binding protein 5/6) [K07258; EC 3.4.16.4]
* PAGA_a3547: cytochrome c [K08738]
* PAGA_a0720: hypothetical protein [K21469; EC 3.4.16.4]
* PAGA_a1628: hypothetical protein [K22769; EC 1.14.19.-]
* PAGA_a1627: stearoyl-CoA 9-desaturase NADPH oxidoreductase [K22770]

Modules complete in this genome:
* Valine/isoleucine biosynthesis, pyruvate => valine / 2-oxobutanoate => isoleucine (M00019)
* Serine biosynthesis, glycerate-3P => serine (M00020)
* Cysteine biosynthesis, serine => cysteine (M00021)
* Shikimate pathway, phosphoenolpyruvate + erythrose-4P => chorismate (M00022)
* Tryptophan biosynthesis, chorismate => tryptophan (M00023)
* Riboflavin biosynthesis, plants and bacteria, GTP => riboflavin/FMN/FAD (M00125)
* Tetrahydrofolate biosynthesis, GTP => THF (M00126)
* Histidine biosynthesis, PRPP => histidine (M00026)
* Ornithine biosynthesis, glutamate => ornithine (M00028)
* De novo purine biosynthesis, PRPP + glutamine => IMP (M00048)
* Adenine ribonucleotide biosynthesis, IMP => ADP,ATP (M00049)
* Pyrimidine ribonucleotide biosynthesis, UMP => UDP/UTP,CDP/CTP (M00052)
* Cytochrome c oxidase, cbb3-type (M00156)
* Deoxyribonucleotide biosynthesis, ADP/GDP/CDP/UDP => dATP/dGTP/dCTP/dUTP (M00053)
* Leucine degradation, leucine => acetoacetate + acetyl-CoA (M00036)
* beta-Oxidation, acyl-CoA synthesis (M00086)
* Polyamine biosynthesis, arginine => agmatine => putrescine => spermidine (M00133)
* CMP-KDO biosynthesis, ribulose-5P => CMP-KDO (M00063)
* Cytochrome bd ubiquinol oxidase (M00153)
* Histidine degradation, histidine => N-formiminoglutamate => glutamate (M00045)
* Citrate cycle, first carbon oxidation, oxaloacetate => 2-oxoglutarate (M00010)
* Citrate cycle, second carbon oxidation, 2-oxoglutarate => oxaloacetate (M00011)
* Glyoxylate cycle (M00012)
* Glycolysis, core module involving three-carbon compounds (M00002)
* Gluconeogenesis, oxaloacetate => fructose-6P (M00003)
* Pentose phosphate pathway (Pentose phosphate cycle) (M00004)
* PRPP biosynthesis, ribose-5P => PRPP (M00005)
* Pentose phosphate pathway, oxidative phase, glucose-6P => ribulose-5P (M00006)
* NAD biosynthesis, aspartate => quinolinate => NAD (M00115)
* Ubiquinone biosynthesis, prokaryotes, chorismate (+ polyprenyl-PP) => ubiquinol (M00117)
* Glutathione biosynthesis, glutamate => glutathione (M00118)
* Pentose phosphate pathway, non-oxidative phase, fructose-6P => ribose-5P (M00007)
* Entner-Doudoroff pathway, glucose-6P => glyceraldehyde-3P + pyruvate (M00008)
* Citrate cycle (TCA cycle, Krebs cycle) (M00009)
* Proline biosynthesis, glutamate => proline (M00015)
* Lysine biosynthesis, succinyl-DAP pathway, aspartate => lysine (M00016)
* Methionine biosynthesis, aspartate => homoserine => methionine (M00017)
* Threonine biosynthesis, aspartate => homoserine => threonine (M00018)
* Coenzyme A biosynthesis, pantothenate => CoA (M00120)
* Heme biosynthesis, plants and bacteria, glutamate => heme (M00121)
* Biotin biosynthesis, pimeloyl-ACP/CoA => biotin (M00123)
* Pyridoxal phosphate biosynthesis, erythrose-4P => pyridoxal-P (M00124)
* Assimilatory sulfate reduction, sulfate => H2S (M00176)
* Cytochrome bc1 complex respiratory unit (M00151)
* Cytochrome c oxidase, prokaryotes (M00155)
* UDP-Glc biosynthesis, Glc => UDP-Glc (M00549)
* Betaine biosynthesis, choline => betaine (M00555)
* Glycine cleavage system (M00621)
* Galactose degradation, Leloir pathway, galactose => alpha-D-glucose-1P (M00632)
* Cytochrome o ubiquinol oxidase (M00417)
* UDP-Gal biosynthesis, Gal => UDP-Gal (M00554)
* Isoleucine biosynthesis, threonine => 2-oxobutanoate => isoleucine (M00570)
* Phosphate acetyltransferase-acetate kinase pathway, acetyl-CoA => acetate (M00579)
* Leucine biosynthesis, 2-oxoisovalerate => 2-oxoisocaproate (M00432)
* Fatty acid biosynthesis, initiation (M00082)
* Fatty acid biosynthesis, elongation (M00083)
* CAM (Crassulacean acid metabolism), dark (M00168)
* Pyruvate oxidation, pyruvate => acetyl-CoA (M00307)
* beta-Oxidation (M00087)
* Phosphatidylethanolamine (PE) biosynthesis, PA => PS => PE (M00093)
* Arginine biosynthesis, ornithine => arginine (M00844)
* Siroheme biosynthesis, glutamyl-tRNA => siroheme (M00846)
* Glycogen degradation, glycogen => glucose-6P (M00855)
* dTDP-L-Rha biosynthesis, Glc-1P => dTDP-L-Rha (M00793)
* Glycogen biosynthesis, glucose-1P => glycogen/starch (M00854)
* Lipoic acid biosynthesis, plants and bacteria, octanoyl-ACP => dihydrolipoyl-E2/H (M00881)
* Molybdenum cofactor biosynthesis, GTP => molybdenum cofactor (M00880)
* Proline degradation, proline => glutamate (M00970)
* Guanine ribonucleotide degradation, GMP => Urate (M00959)
* UDP-GlcNAc biosynthesis, prokaryotes, Fru-6P => UDP-GlcNAc (M00909)
* Adenine ribonucleotide degradation, AMP => Urate (M00958)
* UDP-MurNAc biosynthesis, Fru-6P => UDP-MurNAc (M00995)
* UDP-GalNAcA biosynthesis, UDP-GlcNAc => UDP-GalNAcA (M01036)
* UDP-MurNAc biosynthesis, anhMurNAc => UDP-MurNAc (M00996)
* Methylcitrate cycle (M00982)

Related pathways:
* Glycolysis / Gluconeogenesis; Citrate cycle (TCA cycle); Pentose phosphate pathway; Pentose and glucuronate interconversions; Fructose and mannose metabolism; Galactose metabolism; Ascorbate and aldarate metabolism; Fatty acid biosynthesis; Fatty acid degradation; Ubiquinone and other terpenoid-quinone biosynthesis; Oxidative phosphorylation; Arginine biosynthesis; Purine metabolism; Pyrimidine metabolism; Alanine, aspartate and glutamate metabolism; Glycine, serine and threonine metabolism; Monobactam biosynthesis; Cysteine and methionine metabolism; Valine, leucine and isoleucine degradation; Valine, leucine and isoleucine biosynthesis; Lysine biosynthesis; Lysine degradation; Arginine and proline metabolism; Carbapenem biosynthesis; Histidine metabolism; Tyrosine metabolism; Phenylalanine metabolism; Chlorocyclohexane and chlorobenzene degradation; Benzoate degradation; Fluorobenzoate degradation; Tryptophan metabolism; Phenylalanine, tyrosine and tryptophan biosynthesis; Novobiocin biosynthesis; beta-Alanine metabolism; Taurine and hypotaurine metabolism; Selenocompound metabolism; Cyanoamino acid metabolism; D-Amino acid metabolism; Glutathione metabolism; Starch and sucrose metabolism; Other glycan degradation; Amino sugar and nucleotide sugar metabolism; Streptomycin biosynthesis; Polyketide sugar unit biosynthesis; Acarbose and validamycin biosynthesis; Lipopolysaccharide biosynthesis; O-Antigen nucleotide sugar biosynthesis; O-Antigen repeat unit biosynthesis; Exopolysaccharide biosynthesis; Peptidoglycan biosynthesis; Teichoic acid biosynthesis; Glycerolipid metabolism; Inositol phosphate metabolism; Glycerophospholipid metabolism; Ether lipid metabolism; Arachidonic acid metabolism; alpha-Linolenic acid metabolism; Sphingolipid metabolism; Pyruvate metabolism; Toluene degradation; Chloroalkane and chloroalkene degradation; Naphthalene degradation; Aminobenzoate degradation; Glyoxylate and dicarboxylate metabolism; Nitrotoluene degradation; Propanoate metabolism; Styrene degradation; Butanoate metabolism; C5-Branched dibasic acid metabolism; One carbon pool by folate; Methane metabolism; Carbon fixation by Calvin cycle; Other carbon fixation pathways; Thiamine metabolism; Riboflavin metabolism; Vitamin B6 metabolism; Nicotinate and nicotinamide metabolism; Pantothenate and CoA biosynthesis; Biotin metabolism; Lipoic acid metabolism; Folate biosynthesis; Porphyrin metabolism; Terpenoid backbone biosynthesis; Pinene, camphor and geraniol degradation; Nitrogen metabolism; Sulfur metabolism; Caprolactam degradation; Degradation of flavonoids; Biosynthesis of various plant secondary metabolites; Biosynthesis of unsaturated fatty acids
